Cell Envelope Biosynthesis in Prevotella amnii DSM 23384 JCM 14753
Subsystem of EMBL GEMs Prevotella amnii DSM 23384 JCM 14753, a genome-scale metabolic model of Prevotella amnii DSM 23384 JCM 14753. It holds 115 reactions and 27 genes.
The model file names no subsystems; reactions are grouped by the subsystem or pathway that their identifiers have in BiGG, VMH, KEGG or MetaCyc, so a group may be only a fragment of its pathway.

- Acetoacetyl-ACP + H+ + Nicotinamide adenine dinucleotide phosphate - reduced <-> (3R)-3-Hydroxyacyl-[acyl-carrier protein] + Nicotinamide adenine dinucleotide phosphate in the cytosol. 3-oxoacyl-[acyl-carrier-protein] reductase (n-C4:0) (EC 1.1.1.100), encoded by WP_019036646.1 or WP_024992596.1.
- (3R)-3-Hydroxyacyl-[acyl-carrier protein] -> But-2-enoyl-[acyl-carrier protein] + H2O in the cytosol. 3-hydroxyacyl-[acyl-carrier-protein] dehydratase (n-C4:0) (EC 4.2.1.58), no gene assigned.
- But-2-enoyl-[acyl-carrier protein] + H+ + Nicotinamide adenine dinucleotide - reduced -> Butyryl-ACP (n-C4:0ACP) + Nicotinamide adenine dinucleotide in the cytosol. Enoyl-[acyl-carrier-protein] reductase (NADH) (n-C4:0) (EC 2.3.1.-), encoded by WP_008450614.1.
- Butyryl-ACP (n-C4:0ACP) + H+ + Malonyl-[acyl-carrier protein] -> 3-Oxohexanoyl-[acyl-carrier protein] + Acyl carrier protein + CO2 in the cytosol. 3-oxoacyl-[acyl-carrier-protein] synthase (n-C6:0) (EC 2.3.1.86), encoded by WP_008446830.1 or WP_008447285.1 or WP_019035748.1 or WP_026302355.1.
- 3-Oxohexanoyl-[acyl-carrier protein] + H+ + Nicotinamide adenine dinucleotide phosphate - reduced <-> (R)-3-Hydroxyhexanoyl-[acyl-carrier protein] + Nicotinamide adenine dinucleotide phosphate in the cytosol. 3-oxoacyl-[acyl-carrier-protein] reductase (n-C6:0) (EC 2.3.1.86), encoded by WP_019036646.1 or WP_024992596.1.
- (R)-3-Hydroxyhexanoyl-[acyl-carrier protein] -> H2O + Trans-Hex-2-enoyl-[acyl-carrier protein] in the cytosol. 3-hydroxyacyl-[acyl-carrier-protein] dehydratase (n-C6:0) (EC 4.2.1.59), no gene assigned.
- H+ + Nicotinamide adenine dinucleotide - reduced + Trans-Hex-2-enoyl-[acyl-carrier protein] -> Hexanoyl-ACP (n-C6:0ACP) + Nicotinamide adenine dinucleotide in the cytosol. Enoyl-[acyl-carrier-protein] reductase (NADH) (n-C6:0) (EC 2.3.1.-), encoded by WP_008450614.1.
- H+ + Hexanoyl-ACP (n-C6:0ACP) + Malonyl-[acyl-carrier protein] -> 3-Oxooctanoyl-[acyl-carrier protein] + Acyl carrier protein + CO2 in the cytosol. 3-oxoacyl-[acyl-carrier-protein] synthase (n-C8:0) (EC 2.3.1.86), encoded by WP_008446830.1 or WP_008447285.1 or WP_019035748.1 or WP_026302355.1.
- 3-Oxooctanoyl-[acyl-carrier protein] + H+ + Nicotinamide adenine dinucleotide phosphate - reduced <-> (R)-3-Hydroxyoctanoyl-[acyl-carrier protein] + Nicotinamide adenine dinucleotide phosphate in the cytosol. 3-oxoacyl-[acyl-carrier-protein] reductase (n-C8:0) (EC 2.3.1.86), encoded by WP_019036646.1 or WP_024992596.1.
- (R)-3-Hydroxyoctanoyl-[acyl-carrier protein] -> H2O + Trans-Oct-2-enoyl-[acyl-carrier protein] in the cytosol. 3-hydroxyacyl-[acyl-carrier-protein] dehydratase (n-C8:0) (EC 4.2.1.59), no gene assigned.
- H+ + Nicotinamide adenine dinucleotide - reduced + Trans-Oct-2-enoyl-[acyl-carrier protein] -> Nicotinamide adenine dinucleotide + Octanoyl-ACP (n-C8:0ACP) in the cytosol. Enoyl-[acyl-carrier-protein] reductase (NADH) (n-C8:0) (EC 2.3.1.-), encoded by WP_008450614.1.
- H+ + Malonyl-[acyl-carrier protein] + Octanoyl-ACP (n-C8:0ACP) -> 3-Oxodecanoyl-[acyl-carrier protein] + Acyl carrier protein + CO2 in the cytosol. 3-oxoacyl-[acyl-carrier-protein] synthase (n-C10:0) (EC 2.3.1.86), encoded by WP_008446830.1 or WP_008447285.1 or WP_019035748.1 or WP_026302355.1.
- 3-Oxodecanoyl-[acyl-carrier protein] + H+ + Nicotinamide adenine dinucleotide phosphate - reduced <-> (R)-3-Hydroxydecanoyl-[acyl-carrier protein] + Nicotinamide adenine dinucleotide phosphate in the cytosol. 3-oxoacyl-[acyl-carrier-protein] reductase (n-C10:0) (EC 2.3.1.86), encoded by WP_019036646.1 or WP_024992596.1.
- (R)-3-Hydroxydecanoyl-[acyl-carrier protein] -> H2O + Trans-Dec-2-enoyl-[acyl-carrier protein] in the cytosol. 3-hydroxyacyl-[acyl-carrier-protein] dehydratase (n-C10:0) (EC 4.2.1.59), no gene assigned.
- H+ + Nicotinamide adenine dinucleotide - reduced + Trans-Dec-2-enoyl-[acyl-carrier protein] -> Decanoyl-ACP (n-C10:0ACP) + Nicotinamide adenine dinucleotide in the cytosol. Enoyl-[acyl-carrier-protein] reductase (NADH) (n-C10:0) (EC 2.3.1.-), encoded by WP_008450614.1.
- Decanoyl-ACP (n-C10:0ACP) + H+ + Malonyl-[acyl-carrier protein] -> 3-Oxododecanoyl-[acyl-carrier protein] + Acyl carrier protein + CO2 in the cytosol. 3-oxoacyl-[acyl-carrier-protein] synthase (n-C12:0) (EC 2.3.1.86), encoded by WP_008446830.1 or WP_008447285.1 or WP_019035748.1 or WP_026302355.1.
- 3-Oxododecanoyl-[acyl-carrier protein] + H+ + Nicotinamide adenine dinucleotide phosphate - reduced <-> (R)-3-Hydroxydodecanoyl-[acyl-carrier protein] + Nicotinamide adenine dinucleotide phosphate in the cytosol. 3-oxoacyl-[acyl-carrier-protein] reductase (n-C12:0) (EC 2.3.1.86), encoded by WP_019036646.1 or WP_024992596.1.
- (R)-3-Hydroxydodecanoyl-[acyl-carrier protein] -> H2O + Trans-Dodec-2-enoyl-[acyl-carrier protein] in the cytosol. 3-hydroxyacyl-[acyl-carrier-protein] dehydratase (n-C12:0) (EC 4.2.1.59), no gene assigned.
- H+ + Nicotinamide adenine dinucleotide - reduced + Trans-Dodec-2-enoyl-[acyl-carrier protein] -> Dodecanoyl-ACP (n-C12:0ACP) + Nicotinamide adenine dinucleotide in the cytosol. Enoyl-[acyl-carrier-protein] reductase (NADH) (n-C12:0) (EC 2.3.1.-), encoded by WP_008450614.1.
- Dodecanoyl-ACP (n-C12:0ACP) + H+ + Malonyl-[acyl-carrier protein] -> 3-Oxotetradecanoyl-[acyl-carrier protein] + Acyl carrier protein + CO2 in the cytosol. 3-oxoacyl-[acyl-carrier-protein] synthase (n-C14:0) (EC 2.3.1.86), encoded by WP_008446830.1 or WP_008447285.1 or WP_019035748.1 or WP_026302355.1.
- 3-Oxotetradecanoyl-[acyl-carrier protein] + H+ + Nicotinamide adenine dinucleotide phosphate - reduced <-> (R)-3-Hydroxytetradecanoyl-[acyl-carrier protein] + Nicotinamide adenine dinucleotide phosphate in the cytosol. 3-oxoacyl-[acyl-carrier-protein] reductase (n-C14:0) (EC 2.3.1.86), encoded by WP_019036646.1 or WP_024992596.1.
- (R)-3-Hydroxytetradecanoyl-[acyl-carrier protein] -> H2O + Trans-Tetradec-2-enoyl-[acyl-carrier protein] in the cytosol. 3-hydroxyacyl-[acyl-carrier-protein] dehydratase (n-C14:0) (EC 4.2.1.59), no gene assigned.
- H+ + Nicotinamide adenine dinucleotide - reduced + Trans-Tetradec-2-enoyl-[acyl-carrier protein] -> Myristoyl-ACP (n-C14:0ACP) + Nicotinamide adenine dinucleotide in the cytosol. Enoyl-[acyl-carrier-protein] reductase (NADH) (n-C14:0) (EC 2.3.1.-), encoded by WP_008450614.1.
- H+ + Malonyl-[acyl-carrier protein] + Myristoyl-ACP (n-C14:0ACP) -> 3-Oxohexadecanoyl-[acyl-carrier protein] + Acyl carrier protein + CO2 in the cytosol. 3-oxoacyl-[acyl-carrier-protein] synthase (n-C16:0) (EC 2.3.1.86), encoded by WP_008446830.1 or WP_008447285.1 or WP_019035748.1 or WP_026302355.1.
- 3-Oxohexadecanoyl-[acyl-carrier protein] + H+ + Nicotinamide adenine dinucleotide phosphate - reduced <-> R-3-hydroxypalmitoyl-[acyl-carrier protein] + Nicotinamide adenine dinucleotide phosphate in the cytosol. 3-oxoacyl-[acyl-carrier-protein] reductase (n-C16:0) (EC 2.3.1.86), encoded by WP_019036646.1 or WP_024992596.1.
- R-3-hydroxypalmitoyl-[acyl-carrier protein] -> H2O + Trans-Hexadec-2-enoyl-[acyl-carrier protein] in the cytosol. 3-hydroxyacyl-[acyl-carrier-protein] dehydratase (n-C16:0) (EC 4.2.1.59), no gene assigned.
- H+ + Nicotinamide adenine dinucleotide - reduced + Trans-Hexadec-2-enoyl-[acyl-carrier protein] -> Nicotinamide adenine dinucleotide + Palmitoyl-ACP (n-C16:0ACP) in the cytosol. Enoyl-[acyl-carrier-protein] reductase (NADH) (n-C16:0) (EC 1.3.1.9), encoded by WP_008450614.1.
- H+ + Malonyl-[acyl-carrier protein] + Palmitoyl-ACP (n-C16:0ACP) -> 3-Oxooctadecanoyl-[acyl-carrier protein] + Acyl carrier protein + CO2 in the cytosol. 3-oxoacyl-[acyl-carrier-protein] synthase (n-C18:0) (EC 2.3.1.41), encoded by WP_008446830.1 or WP_008447285.1 or WP_019035748.1 or WP_026302355.1.
- 3-Oxooctadecanoyl-[acyl-carrier protein] + H+ + Nicotinamide adenine dinucleotide phosphate - reduced <-> (R)-3-Hydroxyoctadecanoyl-[acyl-carrier protein] + Nicotinamide adenine dinucleotide phosphate in the cytosol. 3-oxoacyl-[acyl-carrier-protein] reductase (n-C18:0) (EC 1.1.1.100), encoded by WP_019036646.1 or WP_024992596.1.
- (R)-3-Hydroxyoctadecanoyl-[acyl-carrier protein] -> H2O + Trans-octadec-2-enoyl-[acyl-carrier protein] in the cytosol. 3-hydroxyacyl-[acyl-carrier-protein] dehydratase (n-C18:0) (EC 4.2.1.61), no gene assigned.
- H+ + Nicotinamide adenine dinucleotide - reduced + Trans-octadec-2-enoyl-[acyl-carrier protein] -> Nicotinamide adenine dinucleotide + Octadecanoyl-ACP (n-C18:0ACP) in the cytosol. Enoyl-[acyl-carrier-protein] reductase (NADH) (n-C18:0) (EC 1.3.1.9), encoded by WP_008450614.1.
- H+ + Nicotinamide adenine dinucleotide phosphate - reduced + Trans-octadec-2-enoyl-[acyl-carrier protein] -> Nicotinamide adenine dinucleotide phosphate + Octadecanoyl-ACP (n-C18:0ACP) in the cytosol. Enoyl-[acyl-carrier-protein] reductase (NADPH) (n-C18:0) (EC 1.3.1.10), encoded by WP_008450614.1.
- Acyl carrier protein + ATP + Tetradecanoate (n-C14:0) -> AMP + Myristoyl-ACP (n-C14:0ACP) + Diphosphate in the cytosol. Acyl-[acyl-carrier-protein] synthetase (n-C14:0) (EC 6.2.1.20), encoded by WP_019036134.1.
- Acyl carrier protein + ATP + Tetradecenoate (n-C14:1) -> AMP + Diphosphate + Cis-tetradec-7-enoyl-[acyl-carrier protein] (n-C14:1) in the cytosol. Acyl-[acyl-carrier-protein] synthetase  (n-C14:1) (EC 6.2.1.20), encoded by WP_019036134.1.
- H+ + Malonyl-[acyl-carrier protein] + Cis-tetradec-7-enoyl-[acyl-carrier protein] (n-C14:1) -> 3-oxo-cis-palm-9-eoyl-[acyl-carrier protein] + Acyl carrier protein + CO2 in the cytosol. 3-oxoacyl-[acyl-carrier-protein] synthase (n-C16:1) (EC 2.3.1.41), encoded by WP_008446830.1 or WP_008447285.1 or WP_019035748.1 or WP_026302355.1.
- 3-oxo-cis-palm-9-eoyl-[acyl-carrier protein] + H+ + Nicotinamide adenine dinucleotide phosphate - reduced -> (R)-3-hydroxy-cis-palm-9-eoyl-[acyl-carrier protein] + Nicotinamide adenine dinucleotide phosphate in the cytosol. 3-oxoacyl-[acyl-carrier-protein] reductase (n-C16:1) (EC 1.1.1.100), encoded by WP_019036646.1 or WP_024992596.1.
- (R)-3-hydroxy-cis-palm-9-eoyl-[acyl-carrier protein] -> H2O + Trans-3-cis-9-palmitoleoyl-[acyl-carrier protein] in the cytosol. 3-hydroxyacyl-[acyl-carrier-protein] dehydratase (n-C16:1) (EC 4.2.1.61), no gene assigned.
- H+ + Nicotinamide adenine dinucleotide - reduced + Trans-3-cis-9-palmitoleoyl-[acyl-carrier protein] -> Cis-hexadec-9-enoyl-[acyl-carrier protein] (n-C16:1) + Nicotinamide adenine dinucleotide in the cytosol. Enoyl-[acyl-carrier-protein] reductase (NADH) (n-C16:1) (EC 1.3.1.9), encoded by WP_008450614.1.
- H+ + Cis-hexadec-9-enoyl-[acyl-carrier protein] (n-C16:1) + Malonyl-[acyl-carrier protein] -> 3-oxo-cis-vacc-11-enoyl-[acyl-carrier protein] + Acyl carrier protein + CO2 in the cytosol. 3-oxoacyl-[acyl-carrier-protein] synthase (n-C18:1) (EC 2.3.1.179), encoded by WP_008446830.1 or WP_008447285.1 or WP_019035748.1 or WP_026302355.1.
- 3-oxo-cis-vacc-11-enoyl-[acyl-carrier protein] + H+ + Nicotinamide adenine dinucleotide phosphate - reduced -> (R)-3-hydroxy-cis-vacc-11-enoyl-[acyl-carrier protein] + Nicotinamide adenine dinucleotide phosphate in the cytosol. 3-oxoacyl-[acyl-carrier-protein] reductase (n-C18:1) (EC 1.1.1.100), encoded by WP_019036646.1 or WP_024992596.1.
- (R)-3-hydroxy-cis-vacc-11-enoyl-[acyl-carrier protein] -> H2O + Trans-3-cis-11-vacceoyl-[acyl-carrier protein] in the cytosol. 3-hydroxyacyl-[acyl-carrier-protein] dehydratase (n-C18:1) (EC 4.2.1.61), no gene assigned.
- H+ + Nicotinamide adenine dinucleotide - reduced + Trans-3-cis-11-vacceoyl-[acyl-carrier protein] -> Nicotinamide adenine dinucleotide + Cis-octadec-11-enoyl-[acyl-carrier protein] (n-C18:1) in the cytosol. Enoyl-[acyl-carrier-protein] reductase (NADH) (n-C18:1) (EC 1.3.1.9), encoded by WP_008450614.1.
- H+ + Nicotinamide adenine dinucleotide phosphate - reduced + Trans-3-cis-11-vacceoyl-[acyl-carrier protein] -> Nicotinamide adenine dinucleotide phosphate + Cis-octadec-11-enoyl-[acyl-carrier protein] (n-C18:1) in the cytosol. Enoyl-[acyl-carrier-protein] reductase (NADPH) (n-C18:1) (EC 1.3.1.10), encoded by WP_008450614.1.
- Acyl carrier protein + ATP + Hexadecanoate (n-C16:0) -> AMP + Palmitoyl-ACP (n-C16:0ACP) + Diphosphate in the cytosol. Acyl-[acyl-carrier-protein] synthetase  (n-C16:0) (EC 6.2.1.20), encoded by WP_019036134.1.
- Acyl carrier protein + ATP + Hexadecenoate (n-C16:1) -> AMP + Cis-hexadec-9-enoyl-[acyl-carrier protein] (n-C16:1) + Diphosphate in the cytosol. Acyl-[acyl-carrier-protein] synthetase  (n-C16:1), encoded by WP_019036134.1.
- Acyl carrier protein + ATP + Octadecenoate (n-C18:1) -> AMP + Cis-octadec-11-enoyl-[acyl-carrier protein] (n-C18:1) + Diphosphate in the cytosol. Acyl-[acyl-carrier-protein] synthetase  (n-C18:1), encoded by WP_019036134.1.
- Acyl carrier protein + ATP + Octadecanoate (n-C18:0) -> AMP + Octadecanoyl-ACP (n-C18:0ACP) + Diphosphate in the cytosol. Acyl-[acyl-carrier-protein] synthetase  (n-C18:0) (EC 6.2.1.20), encoded by WP_019036134.1.
- Acyl carrier protein + ATP + Dodecanoate (n-C12:0) -> AMP + Dodecanoyl-ACP (n-C12:0ACP) + Diphosphate in the cytosol. Acyl-[acyl-carrier-protein] synthetase  (n-C12:0) (EC 6.2.1.), encoded by WP_019036134.1.
- Acyl carrier protein + ATP + Decanoate (n-C10:0) -> AMP + Decanoyl-ACP (n-C10:0ACP) + Diphosphate in the cytosol. Acyl-[acyl-carrier-protein] synthetase  (n-C10:0) (EC 6.2.1.20), encoded by WP_019036134.1.
- Acyl carrier protein + ATP + Octanoate (n-C8:0) -> AMP + Octanoyl-ACP (n-C8:0ACP) + Diphosphate in the cytosol. Acyl-[acyl-carrier-protein] synthetase  (n-C8:0) (EC 6.2.1.), encoded by WP_019036134.1.
- H+ + Nicotinamide adenine dinucleotide phosphate - reduced + Trans-3-cis-9-palmitoleoyl-[acyl-carrier protein] -> Cis-hexadec-9-enoyl-[acyl-carrier protein] (n-C16:1) + Nicotinamide adenine dinucleotide phosphate in the cytosol. Enoyl-[acyl-carrier-protein] reductase (NADPH) (n-C16:1) (EC 1.3.1.10), encoded by WP_008450614.1.
- H+ + Nicotinamide adenine dinucleotide phosphate - reduced + Trans-Hexadec-2-enoyl-[acyl-carrier protein] -> Nicotinamide adenine dinucleotide phosphate + Palmitoyl-ACP (n-C16:0ACP) in the cytosol. Enoyl-[acyl-carrier-protein] reductase (NADPH) (n-C16:0) (EC 1.3.1.10), encoded by WP_008450614.1.
- H+ + Nicotinamide adenine dinucleotide phosphate - reduced + Trans-Tetradec-2-enoyl-[acyl-carrier protein] -> Myristoyl-ACP (n-C14:0ACP) + Nicotinamide adenine dinucleotide phosphate in the cytosol. Enoyl-[acyl-carrier-protein] reductase (NADPH) (n-C14:0) (EC 2.3.1.86), encoded by WP_008450614.1.
- H+ + Nicotinamide adenine dinucleotide phosphate - reduced + Trans-Dodec-2-enoyl-[acyl-carrier protein] -> Dodecanoyl-ACP (n-C12:0ACP) + Nicotinamide adenine dinucleotide phosphate in the cytosol. Enoyl-[acyl-carrier-protein] reductase (NADPH) (n-C12:0) (EC 2.3.1.86), encoded by WP_008450614.1.
- H+ + Nicotinamide adenine dinucleotide phosphate - reduced + Trans-Dec-2-enoyl-[acyl-carrier protein] -> Decanoyl-ACP (n-C10:0ACP) + Nicotinamide adenine dinucleotide phosphate in the cytosol. Enoyl-[acyl-carrier-protein] reductase (NADPH) (n-C10:0) (EC 2.3.1.86), encoded by WP_008450614.1.
- Trans-Dec-2-enoyl-[acyl-carrier protein] <-> Cis-dec-3-enoyl-[acyl-carrier protein] (n-C10:1) in the cytosol. Trans-2-decenoyl-ACP isomerase, no gene assigned.
- Cis-dec-3-enoyl-[acyl-carrier protein] (n-C10:1) + H+ + Malonyl-[acyl-carrier protein] -> 3-oxo-cis-dodec-5-enoyl-[acyl-carrier protein] + Acyl carrier protein + CO2 in the cytosol. 3-oxoacyl-[acyl-carrier-protein] synthase (n-C12:1) (EC 2.3.1.41), encoded by WP_008446830.1 or WP_008447285.1 or WP_019035748.1 or WP_026302355.1.
- 3-oxo-cis-dodec-5-enoyl-[acyl-carrier protein] + H+ + Nicotinamide adenine dinucleotide phosphate - reduced -> (R)-3-hydroxy-cis-dodec-5-enoyl-[acyl-carrier protein] + Nicotinamide adenine dinucleotide phosphate in the cytosol. 3-oxoacyl-[acyl-carrier-protein] reductase (n-C12:1) (EC 1.1.1.100), encoded by WP_019036646.1 or WP_024992596.1.
- (R)-3-hydroxy-cis-dodec-5-enoyl-[acyl-carrier protein] -> H2O + Trans-3-cis-5-dodecenoyl-[acyl-carrier protein] in the cytosol. 3-hydroxyacyl-[acyl-carrier-protein] dehydratase (n-C12:1) (EC 4.2.1.61), no gene assigned.
- H+ + Nicotinamide adenine dinucleotide - reduced + Trans-3-cis-5-dodecenoyl-[acyl-carrier protein] -> Cis-dodec-5-enoyl-[acyl-carrier protein] (n-C12:1) + Nicotinamide adenine dinucleotide in the cytosol. Enoyl-[acyl-carrier-protein] reductase (NADH) (n-C12:1) (EC 1.3.1.9), encoded by WP_008450614.1.
- Cis-dodec-5-enoyl-[acyl-carrier protein] (n-C12:1) + H+ + Malonyl-[acyl-carrier protein] -> 3-oxo-cis-myristol-7-eoyl-[acyl-carrier protein] + Acyl carrier protein + CO2 in the cytosol. 3-oxoacyl-[acyl-carrier-protein] synthase (n-C14:1) (EC 2.3.1.41), encoded by WP_008446830.1 or WP_008447285.1 or WP_019035748.1 or WP_026302355.1.
- 3-oxo-cis-myristol-7-eoyl-[acyl-carrier protein] + H+ + Nicotinamide adenine dinucleotide phosphate - reduced -> (R)-3-hydroxy-cis-myristol-7-eoyl-[acyl-carrier protein] + Nicotinamide adenine dinucleotide phosphate in the cytosol. 3-oxoacyl-[acyl-carrier-protein] reductase (n-C14:1) (EC 1.1.1.100), encoded by WP_019036646.1 or WP_024992596.1.
- (R)-3-hydroxy-cis-myristol-7-eoyl-[acyl-carrier protein] -> H2O + Trans-3-cis-7-myristoleoyl-[acyl-carrier protein] in the cytosol. 3-hydroxyacyl-[acyl-carrier-protein] dehydratase (n-C14:1) (EC 4.2.1.61), no gene assigned.
- H+ + Nicotinamide adenine dinucleotide - reduced + Trans-3-cis-7-myristoleoyl-[acyl-carrier protein] -> Nicotinamide adenine dinucleotide + Cis-tetradec-7-enoyl-[acyl-carrier protein] (n-C14:1) in the cytosol. Enoyl-[acyl-carrier-protein] reductase (NADH) (n-C14:1) (EC 1.3.1.9), encoded by WP_008450614.1.
- H+ + Nicotinamide adenine dinucleotide phosphate - reduced + Trans-3-cis-7-myristoleoyl-[acyl-carrier protein] -> Nicotinamide adenine dinucleotide phosphate + Cis-tetradec-7-enoyl-[acyl-carrier protein] (n-C14:1) in the cytosol. Enoyl-[acyl-carrier-protein] reductase (NADPH) (n-C14:1) (EC 1.3.1.10), encoded by WP_008450614.1.
- H+ + Nicotinamide adenine dinucleotide phosphate - reduced + Trans-3-cis-5-dodecenoyl-[acyl-carrier protein] -> Cis-dodec-5-enoyl-[acyl-carrier protein] (n-C12:1) + Nicotinamide adenine dinucleotide phosphate in the cytosol. Enoyl-[acyl-carrier-protein] reductase (NADPH) (n-C12:1) (EC 1.3.1.10), encoded by WP_008450614.1.
- H+ + Nicotinamide adenine dinucleotide phosphate - reduced + Trans-Oct-2-enoyl-[acyl-carrier protein] -> Nicotinamide adenine dinucleotide phosphate + Octanoyl-ACP (n-C8:0ACP) in the cytosol. Enoyl-[acyl-carrier-protein] reductase (NADPH) (n-C8:0) (EC 2.3.1.86), encoded by WP_008450614.1.
- H+ + Nicotinamide adenine dinucleotide phosphate - reduced + Trans-Hex-2-enoyl-[acyl-carrier protein] -> Hexanoyl-ACP (n-C6:0ACP) + Nicotinamide adenine dinucleotide phosphate in the cytosol. Enoyl-[acyl-carrier-protein] reductase (NADPH) (n-C6:0) (EC 2.3.1.86), encoded by WP_008450614.1.
- But-2-enoyl-[acyl-carrier protein] + H+ + Nicotinamide adenine dinucleotide phosphate - reduced -> Butyryl-ACP (n-C4:0ACP) + Nicotinamide adenine dinucleotide phosphate in the cytosol. Enoyl-[acyl-carrier-protein] reductase (NADPH) (n-C4:0) (EC 2.3.1.86), encoded by WP_008450614.1.
- 2 D-Alanine + ATP <-> ADP + D-Alanyl-D-alanine + H+ + Phosphate in the cytosol. D-alanine-D-alanine ligase (reversible) (EC 6.3.2.4), encoded by WP_019035902.1.
- D-Alanyl-D-alanine + ATP + UDP-N-acetylmuramoyl-L-alanyl-D-gamma-glutamyl-meso-2,6-diaminopimelate -> ADP + H+ + Phosphate + UDP-N-acetylmuramoyl-L-alanyl-D-glutamyl-meso-2,6-diaminopimeloyl-D-alanyl-D-alanine in the cytosol. UDP-N-acetylmuramoyl-L-alanyl-D-glutamyl-meso-2,6-diaminopimeloyl-D-alanyl-D-alanine synthetase (EC 6.3.2.10), encoded by WP_019036477.1.
- Undecaprenyl phosphate + UDP-N-acetylmuramoyl-L-alanyl-D-glutamyl-meso-2,6-diaminopimeloyl-D-alanyl-D-alanine -> Undecaprenyl-diphospho-N-acetylmuramoyl-L-alanyl-D-glutamyl-meso-2,6-diaminopimeloyl-D-alanyl-D-alanine + UMP in the cytosol. Phospho-N-acetylmuramoyl-pentapeptide-transferase (meso-2,6-diaminopimelate) (EC 2.7.8.13), encoded by WP_019036354.1.
- UDP-N-acetyl-D-glucosamine + Undecaprenyl-diphospho-N-acetylmuramoyl-L-alanyl-D-glutamyl-meso-2,6-diaminopimeloyl-D-alanyl-D-alanine -> H+ + Undecaprenyl-diphospho-N-acetylmuramoyl-(N-acetylglucosamine)-L-ala-D-glu-meso-2,6-diaminopimeloyl-D-ala-D-ala + UDP in the cytosol. UDP-N-acetylglucosamine-N-acetylmuramyl-(pentapeptide)pyrophosphoryl-undecaprenol N-acetylglucosamine transferase (EC 2.4.1.227), encoded by WP_019036357.1.
- ATP [cytosol] + Coenzyme A [cytosol] + Decanoate (n-C10:0) [periplasm] + H+ [periplasm] -> AMP [cytosol] + Decanoyl-CoA (n-C10:0CoA) [cytosol] + H+ [cytosol] + Diphosphate [cytosol]. Fatty-acid-CoA ligase (decanoate transport via vectoral Co-A coupling), encoded by WP_019035758.1 or WP_019036134.1.
- Decanoyl-CoA (n-C10:0CoA) + H2O -> Coenzyme A + Decanoate (n-C10:0) + H+ in the cytosol. Fatty-acid-CoA thioesterase (decanoate) (EC 3.1.2.2), no gene assigned.
- ATP [cytosol] + Coenzyme A [cytosol] + Dodecanoate (n-C12:0) [periplasm] + H+ [periplasm] -> AMP [cytosol] + Dodecanoyl-CoA (n-C12:0CoA) [cytosol] + H+ [cytosol] + Diphosphate [cytosol]. Fatty-acid-CoA ligase (dodecanoate transport via vectoral Co-A coupling), encoded by WP_019035758.1 or WP_019036134.1.
- Dodecanoyl-CoA (n-C12:0CoA) + H2O -> Coenzyme A + Dodecanoate (n-C12:0) + H+ in the cytosol. Fatty-acid-CoA thioesterase (dodecanoate) (EC 3.1.2.2), no gene assigned.
- ATP [cytosol] + Coenzyme A [cytosol] + H+ [periplasm] + Tetradecanoate (n-C14:0) [periplasm] -> AMP [cytosol] + H+ [cytosol] + Diphosphate [cytosol] + Tetradecanoyl-CoA (n-C14:0CoA) [cytosol]. Fatty-acid-CoA ligase (tetradecanoate transport via vectoral Co-A coupling), encoded by WP_019035758.1 or WP_019036134.1.
- H2O + Tetradecanoyl-CoA (n-C14:0CoA) -> Coenzyme A + H+ + Tetradecanoate (n-C14:0) in the cytosol. Fatty-acid-CoA thioesterase (tetradecanoate) (EC 3.1.2.2), no gene assigned.
- ATP [cytosol] + Coenzyme A [cytosol] + H+ [periplasm] + Tetradecenoate (n-C14:1) [periplasm] -> AMP [cytosol] + H+ [cytosol] + Diphosphate [cytosol] + Tetradecenoyl-CoA (n-C14:1CoA) [cytosol]. Fatty-acid-CoA ligase (tetradecenoate transport via vectoral Co-A coupling), encoded by WP_019035758.1 or WP_019036134.1.
- H2O + Tetradecenoyl-CoA (n-C14:1CoA) -> Coenzyme A + H+ + Tetradecenoate (n-C14:1) in the cytosol. Fatty-acid-CoA thioesterase (tetradecenoate), no gene assigned.
- ATP [cytosol] + Coenzyme A [cytosol] + H+ [periplasm] + Hexadecanoate (n-C16:0) [periplasm] -> AMP [cytosol] + H+ [cytosol] + Palmitoyl-CoA (n-C16:0CoA) [cytosol] + Diphosphate [cytosol]. Fatty-acid-CoA ligase (hexadecanoate transport via vectoral Co-A coupling), encoded by WP_019035758.1 or WP_019036134.1.
- H2O + Palmitoyl-CoA (n-C16:0CoA) -> Coenzyme A + H+ + Hexadecanoate (n-C16:0) in the cytosol. Fatty-acid-CoA thioesterase (hexadecanoate) (EC 3.1.2.22), no gene assigned.
- ATP [cytosol] + Coenzyme A [cytosol] + H+ [periplasm] + Hexadecenoate (n-C16:1) [periplasm] -> AMP [cytosol] + H+ [cytosol] + Hexadecenoyl-CoA (n-C16:1CoA) [cytosol] + Diphosphate [cytosol]. Fatty-acid-CoA ligase (hexadecenoate transport via vectoral Co-A coupling), encoded by WP_019035758.1 or WP_019036134.1.
- H2O + Hexadecenoyl-CoA (n-C16:1CoA) -> Coenzyme A + H+ + Hexadecenoate (n-C16:1) in the cytosol. Fatty-acid-CoA thioesterase (hexadecenoate), no gene assigned.
- ATP [cytosol] + Coenzyme A [cytosol] + H+ [periplasm] + Octadecanoate (n-C18:0) [periplasm] -> AMP [cytosol] + H+ [cytosol] + Diphosphate [cytosol] + Stearoyl-CoA (n-C18:0CoA) [cytosol]. Fatty-acid-CoA ligase (octadecanoate transport via vectoral Co-A coupling), encoded by WP_019035758.1 or WP_019036134.1.
- H2O + Stearoyl-CoA (n-C18:0CoA) -> Coenzyme A + H+ + Octadecanoate (n-C18:0) in the cytosol. Fatty-acid-CoA thioesterase (octadecanoate) (EC 3.1.2.2), no gene assigned.
- ATP [cytosol] + Coenzyme A [cytosol] + H+ [periplasm] + Octadecenoate (n-C18:1) [periplasm] -> AMP [cytosol] + H+ [cytosol] + Octadecenoyl-CoA (n-C18:1CoA) [cytosol] + Diphosphate [cytosol]. Fatty-acid-CoA ligase (octadecenoate transport via vectoral Co-A coupling), encoded by WP_019035758.1 or WP_019036134.1.
- H2O + Octadecenoyl-CoA (n-C18:1CoA) -> Coenzyme A + H+ + Octadecenoate (n-C18:1) in the cytosol. Fatty-acid-CoA thioesterase (octadecenoate), no gene assigned.
- ATP [cytosol] + Coenzyme A [cytosol] + H+ [periplasm] + Hexanoate (n-C6:0) [periplasm] -> AMP [cytosol] + H+ [cytosol] + Hexanoyl-CoA (n-C6:0CoA) [cytosol] + Diphosphate [cytosol]. Fatty-acid-CoA ligase (hexanoate transport via vectoral Co-A coupling), encoded by WP_019035758.1 or WP_019036134.1.
- ATP [cytosol] + Coenzyme A [cytosol] + H+ [periplasm] + Octanoate (n-C8:0) [periplasm] -> AMP [cytosol] + H+ [cytosol] + Octanoyl-CoA (n-C8:0CoA) [cytosol] + Diphosphate [cytosol]. Fatty-acid-CoA ligase (octanoate transport via vectoral Co-A coupling), encoded by WP_019035758.1 or WP_019036134.1.
- H2O + Octanoyl-CoA (n-C8:0CoA) -> Coenzyme A + H+ + Octanoate (n-C8:0) in the cytosol. Fatty-acid-CoA thioesterase (octanoate), no gene assigned.
- CTP + D-Glucose 1-phosphate + H+ <-> Diphosphate + CDP-glucose in the cytosol. Alpha-D-glucose cytidylyltransferase (EC 2.7.7.33), no gene assigned.
- CDP-glucose -> H2O + CDP-4-dehydro-6-deoxy-D-glucose in the cytosol. CDP glucose 4 6 dehydratase (EC 4.2.1.45), no gene assigned.
- H+ + Nicotinamide adenine dinucleotide - reduced + CDP-4-dehydro-6-deoxy-D-glucose -> H2O + Nicotinamide adenine dinucleotide + CDP-4-dehydro-3-6-dideoxy-D-glucose in the cytosol. CDP 4 dehydro 6 deoxyglucose reductase, no gene assigned.
- H+ + Nicotinamide adenine dinucleotide - reduced + CDP-4-dehydro-3-6-dideoxy-D-glucose -> Nicotinamide adenine dinucleotide + CDP-abequose in the cytosol. CDP abequose synthase, no gene assigned.
- DTTP + D-Glucose 1-phosphate + H+ -> DTDPglucose + Diphosphate in the cytosol. Glucose-1-phosphate thymidylyltransferase (EC 2.7.7.24), encoded by WP_019036558.1.
- DTDPglucose -> DTDP-4-dehydro-6-deoxy-D-glucose + H2O in the cytosol. DTDPglucose 4,6-dehydratase (EC 4.2.1.46), encoded by WP_019036653.1.
- DTDP-4-dehydro-6-deoxy-D-glucose -> DTDP-4-dehydro-6-deoxy-L-mannose in the cytosol. DTDP-4-dehydrorhamnose 3,5-epimerase (EC 5.1.3.13), encoded by WP_019035774.1.
- DTDP-4-dehydro-6-deoxy-L-mannose + H+ + Nicotinamide adenine dinucleotide phosphate - reduced -> DTDP-L-rhamnose + Nicotinamide adenine dinucleotide phosphate in the cytosol. DTDP-4-dehydrorhamnose reductase (EC 1.1.1.133), encoded by WP_019036143.1.
- D-Glucose 1-phosphate + H+ + UTP -> Diphosphate + UDPglucose in the cytosol. UTP-glucose-1-phosphate uridylyltransferase (irreversible) (EC 2.7.7.9), no gene assigned.
- H2O + 2 Nicotinamide adenine dinucleotide + UDPglucose -> 3 H+ + 2 Nicotinamide adenine dinucleotide - reduced + UDP-D-glucuronate in the cytosol. UDPglucose 6-dehydrogenase (EC 1.1.1.22), encoded by WP_019036130.1.
- D-Fructose 6-phosphate + L-Glutamine -> D-Glucosamine 6-phosphate + L-Glutamate in the cytosol. Glutamine-fructose-6-phosphate transaminase (EC 2.6.1.16), encoded by WP_019035513.1.
- D-Glutamate <-> L-Glutamate in the cytosol. Glutamate racemase (EC 5.1.1.3), encoded by WP_019036326.1.
- Acetyl-CoA + Undecaprenyl diphosphate galactose-rhamnose-mannose-abequose -> Coenzyme A + Undecaprenyl diphosphate galactose-rhamnose-mannose-abequose-acetyl in the cytosol. O-antigen Acetyl-Transferase, no gene assigned.
- N-Acetyl-D-glucosamine 1-phosphate + H+ + UTP -> Diphosphate + UDP-N-acetyl-D-glucosamine in the cytosol. UDP-N-acetylglucosamine diphosphorylase (EC 2.7.7.23), no gene assigned.
- Phosphoenolpyruvate + UDP-N-acetyl-D-glucosamine -> Phosphate + UDP-N-acetyl-3-O-(1-carboxyvinyl)-D-glucosamine in the cytosol. UDP-N-acetylglucosamine 1-carboxyvinyltransferase (EC 2.5.1.7), encoded by WP_008447017.1.
- H+ + Nicotinamide adenine dinucleotide phosphate - reduced + UDP-N-acetyl-3-O-(1-carboxyvinyl)-D-glucosamine -> Nicotinamide adenine dinucleotide phosphate + UDP-N-acetylmuramate in the cytosol. UDP-N-acetylenolpyruvoylglucosamine reductase (EC 1.3.1.98), encoded by WP_019036615.1.
- L-Alanine + ATP + UDP-N-acetylmuramate -> ADP + H+ + Phosphate + UDP-N-acetylmuramoyl-L-alanine in the cytosol. UDP-N-acetylmuramoyl-L-alanine synthetase (EC 6.3.2.8), encoded by WP_019036358.1.
- ATP + D-Glutamate + UDP-N-acetylmuramoyl-L-alanine -> ADP + H+ + Phosphate + UDP-N-acetylmuramoyl-L-alanyl-D-glutamate in the cytosol. UDP-N-acetylmuramoyl-L-alanyl-D-glutamate synthetase (EC 6.3.2.9), encoded by WP_019036355.1.
- Meso-2,6-Diaminoheptanedioate + ATP + UDP-N-acetylmuramoyl-L-alanyl-D-glutamate -> ADP + H+ + Phosphate + UDP-N-acetylmuramoyl-L-alanyl-D-gamma-glutamyl-meso-2,6-diaminopimelate in the cytosol. UDP-N-acetylmuramoyl-L-alanyl-D-glutamyl-meso-2,6-diaminopimelate synthetase (EC 6.3.2.13), encoded by WP_019036353.1.
- H2O + Undecaprenyl diphosphate -> H+ + Phosphate + Undecaprenyl phosphate in the cytosol. Undecaprenyl-diphosphatase, encoded by WP_019035599.1.
- H2O + Undecaprenyl diphosphate -> H+ + Phosphate + Undecaprenyl phosphate in the extracellular space. Undecaprenyl-diphosphatase (periplasm), encoded by WP_019035599.1.
- GDP-D-mannose + H2O -> GMP + 2 H+ + D-Mannose 1-phosphate in the cytosol. GDP-mannose phyrophosphatase (EC 3.6.1.21), no gene assigned.
- GDP + H+ + D-Mannose 1-phosphate -> GDP-D-mannose + Phosphate in the cytosol. Mannose-1-phosphate guanylyltransferase (GDP) (EC 2.7.7.22), encoded by WP_008449443.1.